One subsystem of Roseibacterium-elongatum (paromita98/RECONSTRUCTION-OF-GENOME-SCALE-METABOLIC-MODEL), a genome-scale metabolic model of Roseicyclus elongatus: 23 reactions and 1 gene.

1. Cholate:CoA ligase (AMP-forming), EC 6.2.1.7, 6.2.1.29
   ATP + CoA + Cholate => PPi + AMP + Choloyl-CoA  (cytosol)

2. BAIAEUBSP-RXN, EC 1.1.1.395
   NAD + Choloyl-CoA <=> 2 H+ + NADH + 3-dehydrocholoyl-CoA  (cytosol)

3. BAI3OXO-OXRED-RXN, EC 1.3.1.115
   NAD + 3-dehydrocholoyl-CoA => H+ + NADH + 3-dehydro-delta4-choloyl-CoA  (cytosol)
   Genes: NZ_CP004372_1_1133722_1135254

4. BA7DEHYDRA-RXN, EC 4.2.1.106
   3-dehydro-delta4-choloyl-CoA => H2O + 12alpha-hydroxy-3-oxochol-4,6-dien-24-oyl-CoA  (cytosol)

5. bile acid CoA-transferase, EC 2.8.3.25, 3.1.2.26
   H+ + Cholate + 12alpha-hydroxy-3-oxochol-4,6-dien-24-oyl-CoA => Choloyl-CoA + 12alpha-Hydroxy-3-oxochola-4,6-dienoate  (cytosol)

6. Chenodeoxycholate:CoA ligase (AMP-forming), EC 6.2.1.7, 6.2.1.29
   ATP + CoA + Chenodiol => PPi + AMP + Chenodeoxycholoyl-CoA  (cytosol)

7. 3-hydroxy bile acid-CoA-ester 3-dehydrogenase, EC 1.1.1.395
   NAD + Chenodeoxycholoyl-CoA <=> 2 H+ + NADH + 3-dehydrochenodeoxycholoyl-CoA  (cytosol)

8. 3-oxocholoyl-CoA 4-desaturase, EC 1.3.1.115
   NAD + 3-dehydrochenodeoxycholoyl-CoA <=> H+ + NADH + 7alpha-hydroxy-3-oxochol-4-en-24-oyl-CoA  (cytosol)
   Genes: NZ_CP004372_1_1133722_1135254

9. rxn43831_c0, EC 4.2.1.106
   7alpha-hydroxy-3-oxochol-4-en-24-oyl-CoA <=> H2O + 3-oxo-delta4,6-7-deoxy-chenodeoxycholoyl-CoA  (cytosol)

10. bile acid CoA-transferase, EC 2.8.3.25, 3.1.2.26
   H+ + Chenodiol + 3-oxo-delta4,6-7-deoxy-chenodeoxycholoyl-CoA => Chenodeoxycholoyl-CoA + 3-oxochol-4,6-dienoate-c0  (cytosol)

11. 3alpha-Hydroxy-5beta-cholanate:NAD+ oxidoreductase, EC 1.1.1.52
   NAD + Lithocholate <=> H+ + NADH + 3-Oxo-5beta-cholanate  (cytosol)

12. 3alpha,7alpha-Dihydroxy-5beta-cholestanate:CoA ligase (AMP-forming), EC 6.2.1.7, 6.2.1.29
   ATP + CoA + 3alpha,7alpha-Dihydroxy-5beta-cholestanate => PPi + AMP + 3alpha,7alpha-Dihydroxy-5beta-cholestanoyl-CoA  (cytosol)

13. 3alpha,7alpha,12alpha-Trihydroxy-5beta-cholestanate:CoA ligase (AMP-forming), EC 6.2.1.7, 6.2.1.29
   ATP + CoA + 3alpha,7alpha,12alpha-Trihydroxy-5beta-cholestanate => PPi + AMP + 3alpha,7alpha,12alpha-Trihydroxy-5beta-cholestanoyl-CoA  (cytosol)

14. deoxycholoyl-CoA hydrolase, EC 2.8.3.25, 3.1.2.26
   H2O + Deoxycholoyl-CoA => 2 H+ + CoA + Deoxycholate  (cytosol)

15. 3alpha-hydroxycholanate dehydrogenase (NAD+) utilizing DCA, EC 1.1.1.52
   NAD + Deoxycholate <=> H+ + NADH + (5beta,12alpha)-12-hydroxy-3-oxocholan-24-oate  (cytosol)

16. 7alpha,12alpha-dihydroxy-3-oxochol-4-enoate hydro-lyase, EC 4.2.1.106
   7alpha,12alpha-Dihydroxy-3-oxochol-4-enoate => H2O + 12alpha-Hydroxy-3-oxochola-4,6-dienoate  (cytosol)

17. 3alpha,7alpha-dihydroxy-5beta-cholestanate:CoA ligase (AMP-forming), EC 6.2.1.7, 6.2.1.29
   3 H+ + ATP + CoA + 3alpha,7alpha-Dihydroxy-5beta-cholestanate => PPi + AMP + (25R)-3alpha,7alpha-Dihydroxy-5beta-cholestanoyl-CoA  (cytosol)

18. 3alpha,7alpha,12alpha-trihydroxy-5beta-cholestanoate:CoA ligase(AMP-forming), EC 6.2.1.7, 6.2.1.29
   ATP + CoA + 3alpha,7alpha,12alpha-Trihydroxy-5beta-cholestanate => PPi + AMP + (25R)-3alpha,7alpha,12alpha-Trihydroxy-5beta-cholestan-26-oyl-CoA  (cytosol)

19. 3alpha,7alpha,12alpha-Trihydroxy-5beta-cholestanate:CoA ligase (AMP-forming), EC 6.2.1.7, 6.2.1.29
   3 H+ + ATP + CoA + 3alpha,7alpha,12alpha-Trihydroxy-5beta-cholestanate => PPi + AMP + (25S)-3alpha,7alpha,12alpha-Trihydroxy-5beta-cholestan-26-oyl-CoA  (cytosol)

20. 3,7,12-trioxo-5beta-cholanate dehydrogenase, EC 1.1.1.52
   NAD + Cholate <=> H+ + NADH + (5beta,7alpha,12alpha)-7,12-dihydroxy-3-oxocholan-24-oate  (cytosol)

21. rxn43871_c0, EC 1.3.1.114
   H+ + NADH + 12-alpha-hydroxy-3 oxochol-4-enoate => NAD + (5beta,12alpha)-12-hydroxy-3-oxocholan-24-oate  (cytosol)

22. 3-alpha hydroxysteroid dehydrogenase, NAD+ dependent, EC 1.1.1.52
   NAD [cytosol] + Cholate [extracellular space] <=> H+ [cytosol] + NADH [cytosol] + (5beta,7alpha,12alpha)-7,12-dihydroxy-3-oxocholan-24-oate [extracellular space]

23. 3-dehydro-bile acid Δ4,6-reductase, EC 1.3.1.114
   H+ + NADH + 3-oxochol-4-en-24-oate-c0 => NAD + 3-Oxo-5beta-cholanate  (cytosol)

Subsystem: bile acid 7alpha-dehydroxylation